Ascorbate and aldarate metabolism in Helicobacter cinaedi (strain PAGU611)
Subsystem of Path2Models BMID000000142345, a genome-scale metabolic model of Helicobacter cinaedi (strain PAGU611). It holds 1 reaction and 1 gene.
The model assigns no subsystems; reactions are grouped by the KEGG pathway of their KEGG reaction, so a group may be only a fragment of its pathway. Arrows are two-way because the pipeline did not curate directions.

- H2O + UDP-D-glucose(2-) + 2 NAD(+) <-> 3 H(+) + 2 NADH(2-) + UDP-alpha-D-glucuronate(3-) in the intracellular. UDP-glucose:NAD+ 6-oxidoreductase (EC 1.1.1.22), encoded by HCN_RS12615 [HCN_1731].